Path2Models BMID000000142113: genome-scale metabolic model of Campylobacter jejuni subsp. jejuni (strain IA3902)
Generated automatically from KEGG and MetaCyc with the SuBliMinaL Toolbox for the Path2Models project (PMID 24180668). The file also holds 707 placeholder transport steps without genes, one for each metabolite, which are not listed.

The model has 662 reactions, 1356 metabolites and 383 genes. Metabolites by compartment: intracellular 662, extracellular 661, biomass 33.
The model assigns no subsystems; reactions are grouped by the KEGG pathway of their KEGG reaction, so a group may be only a fragment of its pathway. Arrows are two-way because the pipeline did not curate directions.

Subsystems (reactions, genes):
- Purine metabolism: 63, 46
- Fatty acid biosynthesis: 42, 12
- Pyrimidine metabolism: 37, 33
- Pyruvate metabolism: 32, 31
- Arginine and proline metabolism: 31, 16
- Phenylalanine, tyrosine and tryptophan biosynthesis: 29, 17
- Glycolysis / Gluconeogenesis: 24, 21
- Amino sugar and nucleotide sugar metabolism: 24, 21
- Citrate cycle (TCA cycle): 24, 21
- Carbon fixation pathways in prokaryotes: 24, 35
- Valine, leucine and isoleucine biosynthesis: 24, 11
- Methane metabolism: 23, 19
- Alanine, aspartate and glutamate metabolism: 23, 18
- Cysteine and methionine metabolism: 23, 13
- Aminoacyl-tRNA biosynthesis: 23, 26
- Carbon fixation in photosynthetic organisms: 19, 12
- Reactions with no subsystem: 19, 30
- Glycerophospholipid metabolism: 19, 13
- Lipopolysaccharide biosynthesis: 19, 15
- Folate biosynthesis: 19, 13
- Glycine, serine and threonine metabolism: 18, 16
- One carbon pool by folate: 18, 10
- Pantothenate and CoA biosynthesis: 18, 13
- Nitrogen metabolism: 17, 10
- Biotin metabolism: 17, 12
- Pentose phosphate pathway: 15, 11
- Terpenoid backbone biosynthesis: 15, 10
- Glyoxylate and dicarboxylate metabolism: 14, 14
- Peptidoglycan biosynthesis: 14, 10
- Lysine biosynthesis: 13, 13
- Porphyrin and chlorophyll metabolism: 12, 13
- Propanoate metabolism: 10, 12
- Histidine metabolism: 10, 10
- Thiamine metabolism: 10, 9
- Ubiquinone and other terpenoid-quinone biosynthesis: 9, 6
- Riboflavin metabolism: 9, 6
- Nicotinate and nicotinamide metabolism: 9, 5
- Valine, leucine and isoleucine degradation: 8, 6
- Selenocompound metabolism: 8, 8
- Fructose and mannose metabolism: 7, 4
- Sulfur metabolism: 7, 5
- Biosynthesis of unsaturated fatty acids: 6, 6
- D-Glutamine and D-glutamate metabolism: 6, 6
- C5-Branched dibasic acid metabolism: 5, 7
- Phenylalanine metabolism: 5, 3
- Inositol phosphate metabolism: 4, 2
- Glycerolipid metabolism: 4, 4
- Ether lipid metabolism: 4, 1
- Vitamin B6 metabolism: 4, 4
- Starch and sucrose metabolism: 3, 3
- Galactose metabolism: 3, 3
- Pentose and glucuronate interconversions: 3, 4
- Cyanoamino acid metabolism: 3, 2
- Glucosinolate biosynthesis: 3, 1
- Butanoate metabolism: 3, 8
- Tyrosine metabolism: 3, 2
- beta-Alanine metabolism: 3, 3
- Taurine and hypotaurine metabolism: 3, 4
- Glutathione metabolism: 3, 3
- Novobiocin biosynthesis: 2, 3
- Isoquinoline alkaloid biosynthesis: 2, 2
- Tropane, piperidine and pyridine alkaloid biosynthesis: 2, 2
- D-Alanine metabolism: 2, 2
- Streptomycin biosynthesis: 2, 2
- alpha-Linolenic acid metabolism: 2, 1
- Benzoxazinoid biosynthesis: 1, 1
- Tetracycline biosynthesis: 1, 4
- Aflatoxin biosynthesis: 1, 4
- Fatty acid elongation: 1, 1
- Linoleic acid metabolism: 1, 1
- Arachidonic acid metabolism: 1, 1
- Zeatin biosynthesis: 1, 1
- N-Glycan biosynthesis: 1, 1
- Various types of N-glycan biosynthesis: 1, 1
- Xylene degradation: 1, 2
- Benzoate degradation: 1, 2
- Dioxin degradation: 1, 2
- Biosynthesis of ansamycins: 1, 1
- Phosphonate and phosphinate metabolism: 1, 1

Biomass reaction BIOMASS_REACTION: glycine + L-tyrosine zwitterion + L-aspartate(1-) + L-lysinium(1+) + L-threonine zwitterion + L-isoleucine zwitterion + L-leucine zwitterion + L-valine zwitterion + L-argininium(1+) + L-asparagine zwitterion + glutamate(1-) + L-glutamine zwitterion + L-proline + L-histidine zwitterion + L-alanine zwitterion + L-serine + L-cysteine zwitterion + L-methionine zwitterion + L-phenylalanine + L-tryptophan zwitterion + AMP + GMP(3-) + CMP + UMP(2-) + dAMP + dGMP(2-) + dCMP(2-) + dTMP + glycogen + ATP => ADP + phosphate + biomass